One subsystem of AGORA2 Staphylococcus aureus subsp aureus CIG1267, a genome-scale metabolic model of Staphylococcus aureus subsp aureus CIG1267, version 2.01: 34 reactions and 26 genes.

reaction | equation | compartment | EC | gene rule | PMID
(S)-2-methylbutanoyl-CoA:enzyme N6-(dihydrolipoyl)lysine S-(2-methylbutanoyl)transferase | 2-methylbutanoyl-CoA(4-) + dihydrolipoamide <-> S-(2-Methylbutanoyl)-dihydrolipoamide + CoA | cytosol | 2.3.1.168 | DH62_RS14680 | -
3-methylbutanoyl-CoA:enzyme N6-(dihydrolipoyl)lysine | dihydrolipoamide + Isovaleryl-CoA <-> S-(2-Methylbutanoyl)-dihydrolipoamide + CoA | cytosol | 2.3.1.168 | DH62_RS14680 | -
LPAMMBT2 | 2-Methyl-1-hydroxybutyl-TPP + lipoamide <-> S-(2-Methylbutanoyl)-dihydrolipoamide + Thiamine diphosphate | cytosol | 1.2.4.4 | DH62_RS14690 and DH62_RS14685 | -
Branched-chain alpha-keto acid dehydrogenase, E1 component, beta subunit (EC 1.2.4.4) | 3-methyl-2-oxobutanoate + H+ + Thiamine diphosphate -> 2-Methyl-1-hydroxypropyl-TPP + CO2 | cytosol | 1.2.4.4 | DH62_RS14685 and DH62_RS14690 | -
LPAMMPT | 2-Methyl-1-hydroxypropyl-TPP + lipoamide <-> S-(2-Methylpropanoyl)-dihydrolipoamide + Thiamine diphosphate | cytosol | 1.2.4.4 | DH62_RS14690 and DH62_RS14685 | -
2-methylpropanoyl-coa[c]:enzyme N6-(dihydrolipoyl)lysine | dihydrolipoamide + isobutyryl-CoA(4-) <-> S-(2-Methylpropanoyl)-dihydrolipoamide + CoA | cytosol | 2.3.1.168 | DH62_RS14680 | -
3 methyl 2 oxopentanoate decarboxylase | 3-methyl-2-oxopentanoate + H+ + Thiamine diphosphate -> 2-Methyl-1-hydroxybutyl-TPP + CO2 | cytosol | 1.2.4.4 | DH62_RS14690 and DH62_RS14685 | -
4-methyl-2-oxopentanoate decarboxylase | 4-methyl-2-oxopentanoate + H+ + Thiamine diphosphate -> 3-Methyl-1-hydroxybutyl-TPP + CO2 | cytosol | 1.2.4.4 | DH62_RS14690 and DH62_RS14685 | -
LPAMMBT | 3-Methyl-1-hydroxybutyl-TPP + lipoamide <-> S-(3-Methylbutanoyl)-dihydrolipoamide + Thiamine diphosphate | cytosol | 1.2.4.4 | DH62_RS14690 and DH62_RS14685 | -
(S)-2-Aceto-2-hydroxybutanoate pyruvate-lyase (carboxylating) | 2-Oxobutanoate + Hydroxy ethyl Thiamin diphosphate <-> (S)-2-Aceto-2-hydroxybutanoate + Thiamine diphosphate | cytosol | 2.2.1.6 | 931452.3.2767_6.peg or 931452.3.2768_7.peg | -
(S)-2-Aceto-2-hydroxybutanoate isomerase | (S)-2-Aceto-2-hydroxybutanoate <-> (R)-3-Hydroxy-3-methyl-2-oxopentanoate | cytosol | 1.1.1.86, 5.4.99.3 | DH62_RS18370 | -
(R)-2,3-Dihydroxy-3-methylpentanoate:NADP+ oxidoreductase | (R)-2,3-Dihydroxy-3-methylpentanoate + NADP+ <-> (R)-3-Hydroxy-3-methyl-2-oxopentanoate + H+ + NADPH | cytosol | 1.1.1.86 | DH62_RS18370 | -
ketol-acid reductoisomerase (2-Acetolactate) | (S)-2-Aceto-2-hydroxybutanoate + H+ + NADPH <-> (R)-2,3-Dihydroxy-3-methylpentanoate + NADP+ | cytosol | 1.1.1.86 | 931452.3.2769.peg | -
Dihydroxy-acid dehydratase (2,3-dihydroxy-3-methylpentanoate) | (R)-2,3-Dihydroxy-3-methylpentanoate -> 3-methyl-2-oxopentanoate + H2O | cytosol | 4.2.1.9 | 931452.3.2766.peg | -
Isoleucine Transaminase | 2-Oxoglutarate + L-isoleucine <-> 3-methyl-2-oxopentanoate + L-glutamate | cytosol | 2.6.1.42 | 931452.3.1061_18.peg | -
Leucine Transaminase | 2-Oxoglutarate + L-leucine <-> 4-methyl-2-oxopentanoate + L-glutamate | cytosol | 2.6.1.42, 2.6.1.6, 2.6.1.67 | 931452.3.1061_18.peg | -
Valine Transaminase | 2-Oxoglutarate + L-valine <-> 3-methyl-2-oxobutanoate + L-glutamate | cytosol | 2.6.1.42, 2.6.1.6 | 931452.3.1061_18.peg | -
3-methyl-2-oxobutanoate synthase | 3-Carboxy-3-hydroxy-4-methylpentanoate + CoA + H+ <-> 3-methyl-2-oxobutanoate + Acetyl-CoA + H2O | cytosol | 2.3.3.13, 4.1.3.12 | 931452.3.2770.peg | -
pyruvatethiamin diphosphate acetaldehydetransferase | H+ + Pyruvate + Thiamine diphosphate -> CO2 + Hydroxy ethyl Thiamin diphosphate | cytosol | 2.2.1.6 | DH62_RS07680 or (DH62_RS18365 and DH62_RS18360) or DH62_RS04100 or (DH62_RS11960 and DH62_RS11955) | -
2-Acetolactate pyruvate-lyase (carboxylating) | (S)-2-Acetolactate + Thiamine diphosphate <-> Hydroxy ethyl Thiamin diphosphate + Pyruvate | cytosol | 2.2.1.6 | 931452.3.2767_6.peg or 931452.3.2768_7.peg | -
Lipoamide synthase | S-Acetyldihydrolipoamide + Thiamine diphosphate -> Hydroxy ethyl Thiamin diphosphate + lipoamide | cytosol | 1.2.4.1 | DH62_RS11960 and DH62_RS11955 | -
(S)-2-methylbutanoyl-CoA:oxygen 2,3-oxidoreductase | 2 2-methylbutanoyl-CoA(4-) + O2 -> 2 2-methylcrotonoyl-CoA(4-) + 2 H2O | cytosol | 1.3.8.1 | DH62_RS07620 or DH62_RS04480 | -
acyl-CoA dehydrogenase (Isobutiryl-CoA) | 2 isobutyryl-CoA(4-) + O2 -> 2 2-Methylprop-2-enoyl-CoA + 2 H2O | cytosol | 1.3.8.1 | DH62_RS07620 or DH62_RS04480 | -
dihydroxy-acid dehydratase (2,3-dihydroxy-3-methylbutanoate) | (R)-2,3-Dihydroxy-3-methylbutanoate -> 3-methyl-2-oxobutanoate + H2O | cytosol | 4.2.1.9 | 931452.3.2766.peg | -
3 hydroxyisobutyrate dehydrogenase | 3-hydroxy-2-methylpropanoate + NAD+ -> 2-methyl-3-oxopropanoate + H+ + NADH | cytosol | 1.1.1.31 | DH62_RS04810 or DH62_RS07860 | -
(2R,3S)-3-methylmalate:NAD+ oxidoreductase | D-erythro-3-Methylmalate + NAD+ -> 2-Oxobutanoate + CO2 + NADH | cytosol | - | 931452.3.2771.peg | -
3-isopropylmalate dehydrogenase (EC 1.1.1.85) | 3-Carboxy-2-hydroxy-4-methylpentanoate + NAD+ <-> 3-Carboxy-4-methyl-2-oxopentanoate + H+ + NADH | cytosol | 1.1.1.85 | 931452.3.2771.peg | -
2-Oxo-4-methyl-3-carboxypentanoate decarboxylation | 3-Carboxy-4-methyl-2-oxopentanoate + H+ -> 4-methyl-2-oxopentanoate + CO2 | cytosol | 1.1.1.85 | - | -
3-isopropylmalate dehydratase | 3-Carboxy-2-hydroxy-4-methylpentanoate <-> 2-Isopropylmaleate + H2O | cytosol | 4.2.1.33 | 931452.3.2772_15.peg or 931452.3.2773_16.peg | -
2-isopropylmalate hydratase | 2-Isopropylmaleate + H2O <-> 3-Carboxy-3-hydroxy-4-methylpentanoate | cytosol | 4.2.1.33 | 931452.3.2772_15.peg or 931452.3.2773_16.peg | -
ketol-acid reductoisomerase (2,3-dihydroxy-3-methylbutanoate) | (R)-2,3-Dihydroxy-3-methylbutanoate + NADP+ <-> (S)-2-Acetolactate + H+ + NADPH | cytosol | 1.1.1.86 | 931452.3.2769.peg | -
(S)-2-Acetolactate isomerase | (S)-2-Acetolactate <-> 2-Oxo-3-hydroxyisovalerate | cytosol | 5.4.99.3, 1.1.1.86 | 931452.3.2769.peg | -
ketol-acid reductoisomerase (2,3-dihydroxy-3-methylbutanoate) | (R)-2,3-Dihydroxy-3-methylbutanoate + NADP+ <-> 2-Oxo-3-hydroxyisovalerate + H+ + NADPH | cytosol | 1.1.1.86 | 931452.3.2769.peg | -
2-Methylacetyl-CoA thiolase | 2-methylacetoacetyl-CoA(4-) + CoA -> Acetyl-CoA + Propanoyl-CoA | cytosol | 2.3.1.16 | DH62_RS09435 or DH62_RS08500 or DH62_RS07855 | -

Subsystem: Valine, leucine, and isoleucine metabolism